One subsystem of Pseudomonas_citronellolis_P3B5_SEED_model (roschlec/phdproject), a genome-scale metabolic model of Pseudomonas citronellolis: 9 reactions and 14 genes.
The model file names no subsystems; reactions are grouped by the subsystem or pathway that their identifiers have in BiGG, VMH, KEGG or MetaCyc, so a group may be only a fragment of its pathway.

1. ATP:D-ribulose 5-phosphotransferase, EC 2.7.1.16, 2.7.1.47
   ATP + D-Ribulose <=> ADP + H+ + D-Ribulose5-phosphate  (cytosol_0)
   Genes: fig|53408.12.peg.2939

2. L Arabinose aldose ketose isomerase, EC 5.3.1.4
   L-Arabinose <=> L-Ribulose  (cytosol_0)
   Genes: fig|53408.12.peg.5056 or fig|53408.12.peg.3221 or fig|53408.12.peg.2904 or fig|53408.12.peg.812

3. D xylose aldose ketose isomerase, EC 5.3.1.5
   Xylose <=> D-Lyxulose  (cytosol_0)
   Genes: fig|53408.12.peg.5379

4. UTP:alpha-D-glucose-1-phosphate uridylyltransferase, EC 2.7.7.9
   UTP + Glucose-1-phosphate <=> PPi + UDP-glucose  (cytosol_0)
   Genes: fig|53408.12.peg.2775

5. UDP glucose NAD plus 6 oxidoreductase, EC 1.1.1.22
   H2O + 2 NAD + UDP-glucose <=> 2 NADH + 3 H+ + UDPglucuronate  (cytosol_0)
   Genes: fig|53408.12.peg.1096

6. 2,5-dioxopentanoate:NADP+ 5-oxidoreductase, EC 1.2.1.26, 1.2.1.3
   H2O + NADP + 2,5-Dioxopentanoate => NADPH + 2-Oxoglutarate + 2 H+  (cytosol_0)
   Genes: fig|53408.12.peg.2501 or fig|53408.12.peg.4495

7. L-ribulose-5-phosphate 3-epimerase, EC 5.-.-.-, 5.1.3.1, 5.1.3.22
   L-ribulose-5-phosphate <=> L-Xylulose 5-phosphate  (cytosol_0)
   Genes: fig|53408.12.peg.1682 or fig|53408.12.peg.6105

8. D-mannonate hydro-lyase, EC 4.2.1.8
   D-Mannonate => H2O + 2-keto-3-deoxygluconate  (cytosol_0)
   Genes: fig|53408.12.peg.1398

9. L xylulose 1 phosphate glycolaldehyde lyase glycerone phosphate forming, EC 4.1.2.19
   L-Xylulose 1-phosphate <=> Glycerone-phosphate + Glycolaldehyde  (cytosol_0)
   Genes: fig|53408.12.peg.4696

Subsystem: Pentose and glucuronate interconversions